A KEGG organism pathway
Organism: Streptococcus intermedius B196 (Prokaryotes > Bacteria > Bacilli > Streptococcus)
The steps and any description are KEGG's general ones. This genome's genes are matched to them by orthology.

[Reaction sequence 1]
(1) L-Serine <=> O-Acetyl-L-serine. L-Serine + Acetyl-CoA <=> O-Acetyl-L-serine + CoA (R00586, EC 2.3.1.30). Catalysed by serine O-acetyltransferase: cysE (SIR_1584).
(2) O-Acetyl-L-serine + Hydrogen sulfide => L-Cysteine. O-Acetyl-L-serine + Hydrogen sulfide <=> L-Cysteine + Acetate (R00897, EC 2.5.1.47). Catalysed by cysteine synthase: cysK (SIR_1271).

[Reaction sequence 2 (genes listed for only part of it)]
(1) L-Aspartate => 4-Phospho-L-aspartate. ATP + L-Aspartate <=> ADP + 4-Phospho-L-aspartate (R00480, EC 2.7.2.4). Catalysed by aspartate kinase: lysC (SIR_1444).
(2) 4-Phospho-L-aspartate => L-Aspartate 4-semialdehyde. L-Aspartate 4-semialdehyde + Orthophosphate + NADP+ <=> 4-Phospho-L-aspartate + NADPH + H+ (R02291, EC 1.2.1.11). Catalysed by aspartate-semialdehyde dehydrogenase: asd (SIR_0643).
(3) L-Aspartate 4-semialdehyde <=> L-Homoserine. L-Homoserine + NAD+ <=> L-Aspartate 4-semialdehyde + NADH + H+ (R01773, EC 1.1.1.3). Catalysed by homoserine dehydrogenase: hom (SIR_0675). Alternatively: L-Homoserine + NADP+ <=> L-Aspartate 4-semialdehyde + NADPH + H+ (R01775, EC 1.1.1.3). Catalysed by homoserine dehydrogenase: hom.
(4) L-Homoserine <=> O-Succinyl-L-homoserine. Reaction R01777. No gene is listed for this step.
(5) O-Succinyl-L-homoserine => L-Cystathionine. Reaction R03260. No gene is listed for this step.
(6) From the product of step 3: L-Homoserine => O-Phospho-L-homoserine. ATP + L-Homoserine <=> ADP + O-Phospho-L-homoserine (R01771, EC 2.7.1.39). Catalysed by homoserine kinase: thrB (SIR_0676).
(7) O-Phospho-L-homoserine => L-Cystathionine. Reaction R13363. No gene is listed for this step.
(8) L-Cystathionine => L-Homocysteine. L-Cystathionine + H2O <=> L-Homocysteine + Ammonia + Pyruvate (R01286, EC 4.4.1.13). Catalysed by cysteine-S-conjugate beta-lyase: SIR_0662; cysteine-S-conjugate beta-lyase: lcd (SIR_1228).
(9) L-Homocysteine => L-Methionine. 5-Methyltetrahydropteroyltri-L-glutamate + L-Homocysteine <=> Tetrahydropteroyltri-L-glutamate + L-Methionine (R04405, EC 2.1.1.14). Catalysed by 5-methyltetrahydropteroyltriglutamate--homocysteine methyltransferase: SIR_0296.

[Reaction sequence 3 (genes listed for only part of it)]
(1) L-Methionine => S-Adenosyl-L-methionine. Orthophosphate + Diphosphate + S-Adenosyl-L-methionine <=> ATP + L-Methionine + H2O (R00177, EC 2.5.1.6). Catalysed by S-adenosylmethionine synthetase: metK (SIR_0727).
(2) S-Adenosyl-L-methionine => S-Adenosyl-L-homocysteine. Reaction R10404. No gene is listed for this step.
(3) S-Adenosyl-L-homocysteine => S-Ribosyl-L-homocysteine. S-Adenosyl-L-homocysteine + H2O <=> S-Ribosyl-L-homocysteine + Adenine (R00194, EC 3.2.2.9). Catalysed by adenosylhomocysteine nucleosidase: pfs (SIR_1172).
(4) S-Ribosyl-L-homocysteine => L-Homocysteine. S-Ribosyl-L-homocysteine <=> (S)-4,5-Dihydroxypentane-2,3-dione + L-Homocysteine (R01291, EC 4.4.1.21). Catalysed by S-ribosylhomocysteine lyase: luxS (SIR_1302).
(5) L-Homocysteine => L-Cystathionine. Reaction R10305. No gene is listed for this step.
(6) L-Cystathionine <=> L-Cysteine. Reaction R01001. No gene is listed for this step.

[Further reactions]
5'-Methylthioadenosine => 5-Methylthio-D-ribose. 5'-Methylthioadenosine + H2O <=> Adenine + 5-Methylthio-D-ribose (R01401, EC 3.2.2.9). Catalysed by adenosylhomocysteine nucleosidase: pfs.
5'-Methylthioadenosine => 5'-S-Methyl-5'-thioinosine. 5'-Methylthioadenosine + H2O <=> 5'-S-Methyl-5'-thioinosine + Ammonia (R09660, EC 3.5.4.31). Catalysed by 5-methylthioadenosine/S-adenosylhomocysteine deaminase: SIR_0266.
S-Inosyl-L-homocysteine => S-Adenosyl-L-homocysteine. S-Adenosyl-L-homocysteine + H2O <=> S-Inosyl-L-homocysteine + Ammonia (R00193, EC 3.5.4.28). Catalysed by 5-methylthioadenosine/S-adenosylhomocysteine deaminase: SIR_0266.
2-Oxobutanoate <=> (S)-2-Aminobutanoate. (S)-2-Aminobutanoate + 2-Oxoglutarate <=> 2-Oxobutanoate + L-Glutamate (R10991, EC 2.6.1.42). Catalysed by branched-chain amino acid aminotransferase: SIR_0820.
L-Cysteine <=> Pyruvate. L-Cysteine + H2O <=> Hydrogen sulfide + Pyruvate + Ammonia (R00782, EC 4.4.1.13). Catalysed by cysteine-S-conjugate beta-lyase: SIR_0662; cysteine-S-conjugate beta-lyase: lcd.
Mercaptopyruvate => 3-Mercaptolactate. 3-Mercaptolactate + NAD+ <=> Mercaptopyruvate + NADH + H+ (R03104, EC 1.1.1.27). Catalysed by L-lactate dehydrogenase: ldh (SIR_0813).
L-Cysteine <=> D-Cysteine (R00903, EC 5.1.1.10). Catalysed by amino-acid racemase: SIR_0065.
L-Cystine => Thiocysteine. L-Cystine + H2O <=> Pyruvate + Ammonia + Thiocysteine (R02408, EC 4.4.1.13). Catalysed by cysteine-S-conjugate beta-lyase: SIR_0662; cysteine-S-conjugate beta-lyase: lcd.
L-Serine => Dehydroalanine. L-Serine <=> Dehydroalanine + H2O (R00590, EC 4.3.1.17). Catalysed by L-serine dehydratase: sdaB (SIR_1877), sdaA (SIR_1878).
O-Phospho-L-serine => L-Cysteine. O-Phospho-L-serine + Hydrogen sulfide <=> L-Cysteine + Orthophosphate (R07274, EC 2.5.1.47). Catalysed by cysteine synthase: cysK.
L-Methionine S-oxide => L-Methionine. L-Methionine + Thioredoxin disulfide + H2O <=> L-Methionine S-oxide + Thioredoxin (R02025, EC 1.8.4.14). Catalysed by L-methionine (R)-S-oxide reductase: SIR_0657.

Name of this pathway: Cysteine and methionine metabolism - Streptococcus intermedius B196
KEGG pathway sib00270
Class: Metabolism > Amino acid metabolism

[Modules complete in this genome]
Cysteine biosynthesis, serine => cysteine (M00021)
